One subsystem of yh2_transposed_filled_constrained (YahyaFarooqi/AntiGEM), a genome-scale metabolic model of Bacillus subtilis subsp. subtilis str. 168: 6 reactions and 5 genes.
The model file names no subsystems; reactions are grouped by the subsystem or pathway that their identifiers have in BiGG, VMH, KEGG or MetaCyc, so a group may be only a fragment of its pathway.

reaction | equation | compartment | EC | gene rule | PMID
Glycerol kinase | ATP + Glycerol -> ADP + Glycerol 3-phosphate + H+ | cytosol | 2.7.1.30 | glpK | -
Phosphopentomutase | Alpha-D-Ribose 1-phosphate <-> Alpha-D-Ribose 5-phosphate | cytosol | 5.4.2.7, 5.4.2.2 | deoB | -
Phosphopentomutase 2 (deoxyribose) | 2-Deoxy-D-ribose 1-phosphate <-> 2-Deoxy-D-ribose 5-phosphate | cytosol | 5.4.2.7 | deoB | -
Deoxyribose-phosphate aldolase | 2-Deoxy-D-ribose 5-phosphate <-> Acetaldehyde + Glyceraldehyde 3-phosphate | cytosol | 4.1.2.4 | deoC | -
Fructose-1-phosphate kinase | ATP + D-Fructose 1-phosphate -> ADP + D-Fructose 1,6-bisphosphate + H+ | cytosol | 2.7.1.56 | fruK | -
Phosphoglucomutase | D-Glucose 1-phosphate <-> D-Glucose 6-phosphate | cytosol | 5.4.2.2, 5.4.2.8, 5.4.2.5 | glmM | -

Genes: glpK, deoC, deoB, fruK, glmM

Subsystem: Alternate Carbon Metabolism